A KEGG organism pathway
Organism: Acinetobacter baumannii SDF (Prokaryotes > Bacteria > other Gammaproteobacteria > Acinetobacter)
Projected from a reference pathway through KEGG orthologs, so not all of it need apply to this organism.

Genes
* rpoD (ABSDF0761): sigma D (sigma 70) factor of RNA polymerase, major sigma factor during exponential growth [K03086]
* rpoN (ABSDF2844): RNA polymerase sigma-54 factor [K03092]

Name of this pathway: Flagellar assembly - Acinetobacter baumannii SDF
KEGG pathway abm02040
Class: Cellular Processes > Cell motility
